A KEGG organism pathway
Organism: Peptoniphilus sp. GNH (Prokaryotes > Bacteria > other Bacillota > Peptoniphilus)
Genes are placed on KEGG's reference pathway by orthology. The organism may not use every step.

[Genes]
- recJ (LV469_02215): single-stranded-DNA-specific exonuclease RecJ [K07462; EC 3.1.-.-]
- LV469_01370: single-stranded DNA-binding protein [K03111]
- LV469_06215: single-stranded DNA-binding protein [K03111]
- recF (LV469_06740): DNA replication/repair protein RecF [K03629]
- recO (LV469_02035): DNA repair protein RecO [K03584]
- recR (LV469_04070): recombination mediator RecR [K06187]
- recA (LV469_02095): recombinase RecA [K03553]
- polA (LV469_03435): DNA polymerase I [K02335; EC 2.7.7.7]
- ruvA (LV469_02255): Holliday junction branch migration protein RuvA [K03550]
- ruvB (LV469_02250): Holliday junction branch migration DNA helicase RuvB [K03551; EC 5.6.2.4]
- ruvC (LV469_02260): crossover junction endodeoxyribonuclease RuvC [K01159; EC 3.1.21.10]
- recG (LV469_01540): ATP-dependent DNA helicase RecG [K03655; EC 5.6.2.4]
- LV469_04230: ATP-dependent RecD-like DNA helicase [K03581; EC 3.1.11.5]
- LV469_07250: DNA polymerase III subunit alpha [K02337; EC 2.7.7.7]
- LV469_01140: PolC-type DNA polymerase III [K03763; EC 2.7.7.7]
- dnaN (LV469_06750): DNA polymerase III subunit beta [K02338; EC 2.7.7.7]
- dnaX (LV469_04080): DNA polymerase III subunit gamma/tau [K02343; EC 2.7.7.7]
- holA (LV469_01635): DNA polymerase III subunit delta [K02340; EC 2.7.7.7]
- LV469_07650: AAA family ATPase [K02341; EC 2.7.7.7]
- priA (LV469_01460): primosomal protein N' [K04066; EC 5.6.2.4]

This pathway is Homologous recombination - Peptoniphilus sp. GNH.
KEGG pathway amei03440
Class: Genetic Information Processing > Replication and repair
